Path2Models BMID000000142461: Glycerophospholipid metabolism
Organism: Mycoplasma gallisepticum NC08_2008.031-4-3P
7 reactions and 7 genes.
The model assigns no subsystems; reactions are grouped by the KEGG pathway of their KEGG reaction, so a group may be only a fragment of its pathway. Arrows are two-way because the pipeline did not curate directions.

reaction | equation | compartment | EC | gene rule | PMID
CDP-diacylglycerol:sn-glycerol-3-phosphate 3-phosphatidyltransferase | H(+) + CMP + 3-(3-sn-phosphatidyl)-sn-glycerol 1-phosphate ⇌ a CDP-diacylglycerol + sn-glycerol 3-phosphate(2-) | intracellular | 2.7.8.5 | HFMG08NCA_1982 | -
CTP:phosphatidate cytidyltransferase | H(+) + diphosphate(3-) + a CDP-diacylglycerol ⇌ H(+) + a 1,2-diacylglycerol-3-phosphate + CTP(3-) | intracellular | 2.7.7.41 | HFMG08NCA_0653 | -
acyl-CoA:1-acyl-sn-glycerol-3-phosphate 2-O-acyltransferase | a 1,2-diacylglycerol-3-phosphate + CoA ⇌ 1-acyl-sn-glycerol 3-phosphate + acyl-CoA | intracellular | 2.3.1.51 | HFMG08NCA_3000 | -
acyl-CoA:sn-glycerol-3-phosphate 1-O-acyltransferase | CoA + 1-acyl-sn-glycerol 3-phosphate ⇌ acyl-CoA + sn-glycerol 3-phosphate(2-) | intracellular | 2.3.1.15 | HFMG08NCA_2879 or HFMG08NCA_3645 | -
sn-Glycerol-3-phosphate:NAD+ 2-oxidoreductase | H(+) + NADH(2-) + glycerone phosphate ⇌ sn-glycerol 3-phosphate(2-) + NAD(+) | intracellular | 1.1.1.261, 1.1.1.8, 1.1.1.94 | HFMG08NCA_2129 | -
sn-Glycerol-3-phosphate:NADP+ 2-oxidoreductase | H(+) + NADPH + glycerone phosphate ⇌ NADP(+) + sn-glycerol 3-phosphate(2-) | intracellular | 1.1.1.261, 1.1.1.94 | HFMG08NCA_2129 | -
sn-Glycerol-3-phosphate:(acceptor) 2-oxidoreductase | H(+) + sn-glycerol 3-phosphate(2-) + FAD ⇌ H(+) + FADH2 + glycerone phosphate | intracellular | 1.1.5.3, 1.1.99.5 | HFMG08NCA_0098 | -

Genes: HFMG08NCA_3000, HFMG08NCA_2879, HFMG08NCA_3645, HFMG08NCA_2129, HFMG08NCA_0098, HFMG08NCA_0653, HFMG08NCA_1982